Selenocompound metabolism in Propionibacterium acnes TypeIA2 P.acn17
Subsystem of Path2Models BMID000000141752, a genome-scale metabolic model of Propionibacterium acnes TypeIA2 P.acn17. It holds 5 reactions and 3 genes.
The model assigns no subsystems; reactions are grouped by the KEGG pathway of their KEGG reaction, so a group may be only a fragment of its pathway. Arrows are two-way because the pipeline did not curate directions.

reaction | equation | compartment | EC | gene rule | PMID
Hydrogen selenide:NADP+ oxidoreductase | 2 H(+) + 3 H2O + 3 NADP(+) + hydrogen selenide <-> 5 H(+) + selenous acid + 3 NADPH | intracellular | 1.8.1.2, 1.8.1.9 | TIA2EST22_11435 | -
Selenomethionine:tRNAMet ligase (AMP-forming) | diphosphate(3-) + AMP + Sem-tRNA(Met) <-> L-selenomethionine + ATP + tRNA(Met) | intracellular | 6.1.1.10 | TIA2EST22_08485 | -
L-selenocysteine selenide-lyase (L-alanine-forming) | H(+) + L-alanine zwitterion + an oxidized electron acceptor + hydrogen selenide <-> AH2 + L-selenocysteine zwitterion | intracellular | 4.4.1.16 | TIA2EST22_07745 | -
Se-methyl-L-selenocysteine methaneselenol-lyase (deaminating; pyruvate-forming) | H2O + Se-methyl-L-selenocysteine zwitterion <-> NH4(+) + pyruvate + methylselenol | intracellular | 4.4.1.16 | TIA2EST22_07745 | -
methaneselenol:NADP+ oxidoreductase | 2 H2O + 2 NADP(+) + methylselenol <-> 2 H(+) + Methylselenic acid + 2 NADPH | intracellular | 1.8.1.9 | TIA2EST22_11435 | -